AGORA 1.03 Citrobacter amalonaticus Y19: Biotin metabolism
Organism: Citrobacter amalonaticus Y19
6 reactions and 10 genes.

- L-alanine + H+ + Pimeloyl-CoA <-> 8-Amino-7-oxononanoate + CO2 + CoA in the cytosol. 8-amino-7-oxononanoate synthase (EC 2.3.1.47), encoded by g.240294.CDS.395 or g.240294.CDS.4157.
- 8-Amino-7-oxononanoate + S-Adenosyl-L-methionine <-> S-Adenosyl-4-methylthio-2-oxobutanoate + 7,8-Diaminononanoate in the cytosol. adenosylmethionine-8-amino-7-oxononanoate transaminase (EC 2.6.1.62), encoded by g.240294.CDS.4849.
- ATP + CO2 + 7,8-Diaminononanoate -> ADP + Dethiobiotin + 3 H+ + phosphate in the cytosol. dethiobiotin synthase (EC 6.3.3.3), encoded by g.240294.CDS.4439 or g.240294.CDS.1009.
- S-Adenosyl-L-methionine + Dethiobiotin + Sulfur -> Biotin + 5-Deoxyadenosine + H+ + L-methionine in the cytosol. Biotin synthase (EC 2.8.1.6), encoded by g.240294.CDS.4106.
- Holocarboxylase (biotin covalent bound to Lys residue of apoC) + ATP + Bicarbonate -> ADP + Carboxybiotin-carboxyl-carrier protein + H+ + phosphate in the cytosol. biotin-carboxyl-carrier-protein:carbon-dioxide ligase (ADP-forming), encoded by g.240294.CDS.96 and g.240294.CDS.4478 and g.240294.CDS.209 and unknown gene.
- Biocytin + H2O -> Biotin + L-lysinium(1+) in the cytosol. Biotinidase (Biotin) (EC 3.5.1.12), encoded by g.240294.CDS.1931.

Genes: g.240294.CDS.4849, g.240294.CDS.395, g.240294.CDS.4157, g.240294.CDS.96, g.240294.CDS.4478, g.240294.CDS.209, g.240294.CDS.1931, g.240294.CDS.4106, g.240294.CDS.4439, g.240294.CDS.1009